One subsystem of Path2Models BMID000000142690, a genome-scale metabolic model of Bacillus amyloliquefaciens subsp. plantarum AS43.3: 7 reactions and 11 genes.
The model assigns no subsystems; reactions are grouped by the KEGG pathway of their KEGG reaction, so a group may be only a fragment of its pathway. Arrows are two-way because the pipeline did not curate directions.

1. Hydrogen selenide:NADP+ oxidoreductase, EC 1.8.1.2, 1.8.1.9
   2 H(+) + 3 H2O + 3 NADP(+) + hydrogen selenide <=> 5 H(+) + selenous acid + 3 NADPH  (intracellular)
   Genes: B938_01495 or B938_10905 or B938_14925 or B938_16445
   KEGG R03596

2. Selenomethionine:tRNAMet ligase (AMP-forming), EC 6.1.1.10
   diphosphate(3-) + AMP + Sem-tRNA(Met) <=> L-selenomethionine + ATP + tRNA(Met)  (intracellular)
   Genes: B938_00200
   KEGG R04773

3. 5-methyltetrahydropteroyltri-L-glutamate:L-selenohomocysteine Se-methyltransferase, EC 2.1.1.13, 2.1.1.14
   5 H(+) + L-selenomethionine + tetrahydropteroyltri-L-glutamate(4-) <=> 5 H(+) + selenohomocysteine + 5-methyltetrahydropteroyltri-L-glutamate(4-)  (intracellular)
   Genes: B938_06770 or B938_18510
   KEGG R09365

4. Selenocystathionine L-homocysteine-lyase (deaminating), EC 4.4.1.8
   2 H(+) + NH4(+) + pyruvate + selenohomocysteine <=> 2 H(+) + L-selenocystathionine + H2O  (intracellular)
   Genes: B938_05810 or B938_12585 or B938_14590
   KEGG R04941

5. L-selenocysteine selenide-lyase (L-alanine-forming), EC 4.4.1.16
   H(+) + L-alanine zwitterion + an oxidized electron acceptor + hydrogen selenide <=> AH2 + L-selenocysteine zwitterion  (intracellular)
   Genes: B938_15250
   KEGG R03599

6. Se-methyl-L-selenocysteine methaneselenol-lyase (deaminating; pyruvate-forming), EC 4.4.1.16
   H2O + Se-methyl-L-selenocysteine zwitterion <=> NH4(+) + pyruvate + methylselenol  (intracellular)
   Genes: B938_15250
   KEGG R09366

7. methaneselenol:NADP+ oxidoreductase, EC 1.8.1.9
   2 H2O + 2 NADP(+) + methylselenol <=> 2 H(+) + Methylselenic acid + 2 NADPH  (intracellular)
   Genes: B938_01495 or B938_10905 or B938_14925 or B938_16445
   KEGG R09372

Subsystem: Selenocompound metabolism